blankName (saracardoso/Metabolic_Models): Miscellaneous
Organism: Homo sapiens
53 reactions and 68 genes.

- CO2 + H2O → carbonate in the extracellular. MAR05407 (EC 4.2.1.1), encoded by CA12 or CA2 or CA9 or CA14 or CA6 or CA1 or NAE1 or CA3 or CA4 or CA7 or CA5B or CA5A or CA8 or CA13. PMID 10938543, 11493685, 12713833, 12747791, 14640555, 17259996, 17504134, 17826101, 7011879, 7672338. KEGG R00132; MetaNetX MNXR100482. Closed in the default model.
- carbonate → H+ + HCO3- in the extracellular. MAR05409, no gene assigned. Closed in the default model.
- CO2 + H2O → H+ + HCO3- in the cytosol. MAR03955 (EC 4.2.1.1), encoded by CA12 or CA2 or CA9 or CA14 or CA6 or CA1 or NAE1 or CA3 or CA4 or CA7 or CA5B or CA5A or CA8 or CA13. Rhea 10750, 10748; KEGG R10092; MetaNetX MNXR100482. Closed in the default model.
- H+ + HCO3- → carbonate in the cytosol. MAR08749, no gene assigned. MetaNetX MNXR100483. Closed in the default model.
- 2 H2O2 → 2 H2O + O2 in the peroxisome. MAR03984 (EC 1.11.1.6), encoded by CAT or ABTB2. PMID 12054464, 1657986. Rhea 20310, 20309; KEGG R00009; MetaNetX MNXR96455.
- H2O2 + methanol → formaldehyde + 2 H2O in the cytosol. MAR04201 (EC 1.11.1.6, 1.11.1.7), encoded by PRDX6 or EPX or CAT or PXDN or PXDNL or LPO. PMID 12054464. Rhea 30692, 30691; KEGG R00602; MetaNetX MNXR103159. Closed in the default model.
- methanol + NAD+ → formaldehyde + H+ + NADH in the cytosol. MAR04202 (EC 1.1.1.244), encoded by ADHFE1 or ADH6 or PTGR3 or ADH1A or ADH7 or ADH1B or ADH5 or ADH4 or ADH1C. Rhea 19402, 19401; KEGG R00605; MetaNetX MNXR95708. Closed in the default model.
- NH4+ → H+ + NH3 in the cytosol. MAR05127, no gene assigned. Closed in the default model.
- NH4+ ⇌ H+ + NH3 in the extracellular. MAR05128, no gene assigned. MetaNetX MNXR98786.
- H2O + triphosphate → H+ + Pi + PPi in the cytosol. MAR05363 (EC 3.6.1.25), no gene assigned. PMID 11278456. KEGG R00138; MetaNetX MNXR103069. Closed in the default model.
- CO2 + H2O → carbonate in the cytosol. MAR05406 (EC 4.2.1.1), encoded by CA12 or CA2 or CA9 or CA14 or CA6 or CA1 or NAE1 or CA3 or CA4 or CA7 or CA5B or CA5A or CA8 or CA13. PMID 10938543, 11493685, 12713833, 12747791, 14640555, 17259996, 17504134, 17826101, 7011879, 7672338. KEGG R00132; MetaNetX MNXR100482. Closed in the default model.
- H2O + PPi → H+ + 2 Pi in the nucleus. MAR07794, encoded by LHPP or PPA2 or PRUNE1 or PPA1. Rhea 24577, 24576; KEGG R00004; MetaNetX MNXR100808.
- H2O + triphosphate → H+ + Pi + PPi in the mitochondria. MAR08617, no gene assigned. KEGG R00138; MetaNetX MNXR103069.
- H+ + HCO3- → carbonate in the mitochondria. MAR08750, no gene assigned. MetaNetX MNXR100483. Closed in the default model.
- CO2 + H2O → carbonate in the mitochondria. MAR08751 (EC 4.2.1.1), encoded by CA5B or CA5A. KEGG R00132; MetaNetX MNXR100482. Closed in the default model.
- H2O2 + methanol → formaldehyde + 2 H2O in the lysosome. MAR08752 (EC 1.11.1.7, 1.11.1.8, 1.11.2.2), encoded by MPO or TPO or PRDX6 or EPX or LPO. Rhea 30692, 30691; MetaNetX MNXR103159. Closed in the default model.
- H+ + NADPH + ubiquinone → NADP+ + ubiquinol in the cytosol. Thioredoxin (Ubiquinone 10) Reductase (NADPH) (EC 1.8.1.9), encoded by TXNRD1. PMID 12435734, 8577704, 8999974. MetaNetX MNXR104922.
- H+ + NADH + ubiquinone → NAD+ + ubiquinol in the cytosol. Thioredoxin (Ubiquinone 10) Reductase (NADH) (EC 1.8.1.9), encoded by TXNRD1. PMID 12435734, 8577704, 8999974. MetaNetX MNXR104923.
- 2 ferrocytochrome B5 + 2 H+ + O2 + palmitoyl-CoA → 2 ferricytochrome B5 + 2 H2O + palmitoleoyl-CoA in the cytosol. Steroyl Coenzyme A, Hydrogen-Donor:Oxygen Oxidoreductase Polyunsaturated Fatty Acid Biosynthesis (EC 1.14.19.1), encoded by SCD or SCD5. PMID 15907797, 17530838, 18286258. Closed in the default model.
- 2 ferrocytochrome B5 + 2 H+ + O2 + stearoyl-CoA → 2 ferricytochrome B5 + 2 H2O + oleoyl-CoA in the cytosol. Steroyl Coenzyme A, Hydrogen-Donor:Oxygen Oxidoreductase Polyunsaturated Fatty Acid Biosynthesis (EC 1.14.19.1), encoded by SCD or SCD5. PMID 15907797, 17530838, 18286258. Closed in the default model.
- 3 H2O + 6-[(1S,2R)-1,2-dihydroxy-3-triphosphooxypropyl]-7,8-dihydropterin → dihydroneopterin + 2 H+ + 3 Pi in the extracellular. 2-Amino-4-Hydroxy-6- (Erythro-1, 2, 3-Trihydroxypropyl) Dihydropteridine Triphosphate Phosphohydrolase (Alkaline Optimum) (EC 3.1.3.1), encoded by ALPL. PMID 1730777. MetaNetX MNXR95665. Closed in the default model.
- H2O + NAD+ + 3,4-dihydroxymandelaldehyde → 2 H+ + NADH + 3,4-dihydroxymandelate in the mitochondria. 3, 4-Dihydroxymandelaldehyde:NAD+ Oxidoreductase Tyrosine Metabolism (EC 1.2.1.5), encoded by ALDH3B1 or ALDH3A1 or ALDH3B2 or ALDH1A3. PMID 10424772, 11958479, 3466164. MetaNetX MNXR94840. Closed in the default model.
- H2O + NADP+ + 3,4-dihydroxymandelaldehyde → 2 H+ + NADPH + 3,4-dihydroxymandelate in the mitochondria. 3, 4-Dihydroxymandelaldehyde:NADP+ Oxidoreductase Tyrosine Metabolism (EC 1.2.1.5), encoded by ALDH3B1 or ALDH3A1 or ALDH3B2 or ALDH1A3. PMID 11790142, 12604221. MetaNetX MNXR94841. Closed in the default model.
- H2O + NAD+ + 3-methoxy-4-hydroxyphenylacetaldehyde → 2 H+ + NADH + homovanillate in the mitochondria. 3-Methoxy-4-Hydroxyphenylacetaldehyde:NAD+ Oxidoreductase Tyrosine Metabolism (EC 1.2.1.5), encoded by ALDH3B1 or ALDH3A1 or ALDH3B2 or ALDH1A3. PMID 17379813, 18621017. MetaNetX MNXR94912. Closed in the default model.
- H2O + NADP+ + 3-methoxy-4-hydroxyphenylacetaldehyde → 2 H+ + NADPH + homovanillate in the mitochondria. 3-Methoxy-4-Hydroxyphenylacetaldehyde:NADP+ Oxidoreductase Tyrosine Metabolism (EC 1.2.1.5), encoded by ALDH3B1 or ALDH3A1 or ALDH3B2 or ALDH1A3. PMID 1898068. MetaNetX MNXR105380. Closed in the default model.
- H2O + NAD+ + 3-methoxy-4-hydroxyphenylglycolaldehyde → 2 H+ + NADH + vanillylmandelate in the mitochondria. 3-Methoxy-4-Hydroxyphenylglycolaldehyde:NAD+ Oxidoreductase Tyrosine Metabolism (EC 1.2.1.5), encoded by ALDH3B1 or ALDH3A1 or ALDH3B2 or ALDH1A3. PMID 17379813, 18621017. MetaNetX MNXR94928. Closed in the default model.
- H2O + NADP+ + 3-methoxy-4-hydroxyphenylglycolaldehyde → 2 H+ + NADPH + vanillylmandelate in the mitochondria. 3-Methoxy-4-Hydroxyphenylglycolaldehyde:NADP+ Oxidoreductase Tyrosine Metabolism (EC 1.2.1.5), encoded by ALDH3B1 or ALDH3A1 or ALDH3B2 or ALDH1A3. PMID 17379813, 18621017. MetaNetX MNXR94929. Closed in the default model.
- 4 H+ + uroporphyrinogen I ⇌ 4 CO2 + coproporphyrinogen I in the extracellular. Uroporphyrinogen I Carboxy-Lyase (EC 4.1.1.37), encoded by UROD. PMID 17360334. Rhea 31242, 31239; MetaNetX MNXR105381.
- cholesterol + (2E)-hexadecenoyl-CoA → cholesterol-ester-palmn + CoA in the endoplasmic reticulum. Sterol O-Acyltransferase (EC 2.3.1.26), encoded by SOAT1 or SOAT2. PMID 2760547, 7822296, 9242919. MetaNetX MNXR105439. Closed in the default model.
- sn-glycerol-3-phosphate + (2E)-hexadecenoyl-CoA → 1-acylglycerol-3P-palmn + CoA in the cytosol. Glycerol-3-Phosphate 1-O-Acyltransferase (EC 2.3.1.15), encoded by GPAT3 or GPAT4. PMID 12573444, 17170135, 17389595. Closed in the default model.
- H2O + GM1 → galactose + GM2 in the extracellular. D-Galactosyl-N-Acetyl-D-Galactosaminyl- (N-Acetylneuraminyl)-D- Galactosyl-D-Glucosylceramide Galactohydrolase (EC 3.2.1.23), encoded by GLB1. PMID 12133002, 4475632, 5810070. MetaNetX MNXR105471.
- butyryl-CoA + ubiquinone → crotonyl-CoA + ubiquinol in the mitochondria. Acyl-CoA Oxidase (EC 1.3.3.6), encoded by ACOX3 or ACOX1. PMID 17603022, 1774065, 3597357, 6240978, 7876265. Closed in the default model.
- gamma-linolenoyl-CoA + 4 H+ + 2 malonyl-CoA + 2 NADPH + 2 O2 → 4 CO2 + 2 CoA + dihomo-gamma-linolenoyl-CoA + 2 H2O + 2 NADP+ in the endoplasmic reticulum. Long-Chain-Acyl Coenzyme A Dehydrogenase (EC 2.3.1.86), no gene assigned. MetaNetX MNXR105476. Closed in the default model.
- H+ + H2O2 + thiocyanate → H2O + hypothiocyanite in the extracellular. Dihydrolipoyl Dehydrogenase (EC 1.8.1.4), encoded by LPO. PMID 11013238, 9665099. MetaNetX MNXR103471. Closed in the default model.
- H2O + beta-casomorphin → isoleucine + beta-casomorphin (1-6) in the extracellular. RE0936E, encoded by ACE2. PMID 10969042, 11815627. MetaNetX MNXR103492. Closed in the default model.
- H2O + neocasomorphin → isoleucine + neocasomorphin (1-5) in the extracellular. RE0937E (EC 3.1.6.2), encoded by ACE2. PMID 10969042, 11815627. MetaNetX MNXR103493. Closed in the default model.
- H2O + apelin-13 → phenylalanine + apelin-(1-12) in the extracellular. RE0938E, encoded by ACE2. PMID 10969042, 11384769, 11815627. MetaNetX MNXR103494. Closed in the default model.
- 3 H2O2 + 2 Cyanosulfurous Acid Anion → 6 H+ + 2 H2O + 2 sulfite + 2 Cyanate in the extracellular. Peroxidase (EC 1.11.1.7), encoded by LPO. PMID 11013238.
- H2O + 2,3-cyclic-UMP → H+ + 3-UMP in the extracellular. 2',3'-Cyclic-Nucleotide 3'-Phosphodiesterase (EC 3.1.4.37), encoded by CNP. PMID 12225906. MetaNetX MNXR94723. Closed in the default model.
- 2 H2O + kinetensin → leucine + phenylalanine + kinetensin 1-7 in the extracellular. Chymase (EC 3.4.21.39), encoded by CMA1. PMID 1800960. MetaNetX MNXR103643. Closed in the default model.
- H2O + kinetensin → leucine + kinetensin 1-8 in the extracellular. Carboxypeptidase A (EC 3.4.17.1), encoded by CPA1 or CPA2 or CPA5 or CPA6. PMID 1800960. MetaNetX MNXR103644. Closed in the default model.
- H2O + neuromedin N → leucine + neuromedin N(1-4) in the extracellular. Carboxypeptidase A (EC 3.4.17.1), encoded by CPA1 or CPA2 or CPA5 or CPA6. PMID 1309362. MetaNetX MNXR103646. Closed in the default model.
- H2O + N-acetyl-seryl-aspartyl-lysyl-proline → N-acetyl-seryl-aspartate + lysyl-proline in the extracellular. Peptidyl-Dipeptidase A (EC 3.4.15.1), encoded by ACE2 or ACE. PMID 11244003. MetaNetX MNXR103678. Closed in the default model.
- chloride + H+ + H2O2 ⇌ H2O + hypochlorite in the extracellular. Peroxidase (EC 1.11.1.7), encoded by LPO. PMID 10753880. MetaNetX MNXR103687.
- H+ + nitrite + hypochlorite ⇌ H2O + nitryl-chloride in the extracellular. Peroxidase (EC 1.11.1.7), encoded by LPO. PMID 9450756. MetaNetX MNXR103688.
- H2O + gamma-CEHC-glucuronide ⇌ H+ + glucuronate + gamma-carboxyethyl-hydroxychroman in the extracellular. Beta-Glucuronidase (EC 3.2.1.31), encoded by KL. PMID 10191290. MetaNetX MNXR103697.
- H2O + alpha-CEHC-glucuronide → H+ + glucuronate + 3-carboxy-alpha-chromanol in the extracellular. Beta-Glucuronidase (EC 3.2.1.31), encoded by KL. PMID 10191290, 10690708, 11087858, 11818531. MetaNetX MNXR103888. Closed in the default model.
- PAPS + P-Cresol → PAP + P-Cresol Sulfate in the cytosol. P-Cresol Sulfate Formation from P-Cresol, encoded by SULT1A1. PMID 19667173, 22306194. Closed in the default model.
- H+ + OAA → CO2 + pyruvate in the cytosol. Oxaloacetate Decarboxylase, no gene assigned. Rhea 15642, 15641; MetaNetX MNXR102097. Closed in the default model.
- de-Fuc form of PA6 (wo peptide linkage) [cytosol] → de-Fuc form of PA6 (wo peptide linkage) [lysosome]. Transport of De-Fuc Form of Pa6, Lysosomal, no gene assigned. Closed in the default model.
- dADP + H2O + oxidized thioredoxin → ADP + thioredoxin in the mitochondria. 2-Deoxyuridine 5-Diphosphate:Oxidized-Thioredoxin 2-Oxidoreductase (EC 1.17.4.1), encoded by (RRM2B and TXN2 and RRM1 and RRM2) or (RRM2B and TXN and RRM1 and RRM2). PMID 5553404, 5671058.
- NADP+ + thioredoxin → H+ + NADPH + oxidized thioredoxin in the mitochondria. NADPH:Oxidized-Thioredoxin Oxidoreductase (EC 1.8.1.9), encoded by TXNRD2 or TXNRD1. PMID 5553404, 5671058.
- dGDP + H2O + oxidized thioredoxin → GDP + thioredoxin in the mitochondria. 2-Deoxyuridine 5-Diphosphate:Oxidized-Thioredoxin 2-Oxidoreductase (EC 1.17.4.1), encoded by (RRM2B and TXN2 and RRM1 and RRM2) or (RRM2B and TXN and RRM1 and RRM2). PMID 5553404, 5671058.